# Cardiolipin Biosynthesis CL(13:0/i-14:0/16:0/i-19:0) (PW199121)

Organism: Homo sapiens
Category: Metabolic

## Description
Cardiolipin (CL) is an important component of the inner mitochondrial membrane where it constitutes about 20% of the total lipid composition. It is essential for the optimal function of numerous enzymes that are involved in mitochondrial energy metabolism (Wikipedia). Cardiolipin biosynthesis occurs mainly in the mitochondria, but there also exists an alternative synthesis route for CDP-diacylglycerol that takes place in the endoplasmic reticulum. This second route may supplement this pathway. All membrane-localized enzymes are coloured dark green in the image. First, dihydroxyacetone phosphate (or glycerone phosphate) from glycolysis is used by the cytosolic enzyme glycerol-3-phosphate dehydrogenase [NAD(+)] to synthesize sn-glycerol 3-phosphate. Second, the mitochondrial outer membrane enzyme glycerol-3-phosphate acyltransferase esterifies an acyl-group to the sn-1 position of sn-glycerol 3-phosphate to form 1-acyl-sn-glycerol 3-phosphate (lysophosphatidic acid or LPA). Third, the enzyme 1-acyl-sn-glycerol-3-phosphate acyltransferase converts LPA into phosphatidic acid (PA or 1,2-diacyl-sn-glycerol 3-phosphate) by esterifying an acyl-group to the sn-2 position of the glycerol backbone. PA is then transferred to the inner mitochondrial membrane to continue cardiolipin synthesis. Fourth, magnesium-dependent phosphatidate cytidylyltransferase catalyzes the conversion of PA into CDP-diacylglycerol. Fifth, CDP-diacylglycerol--glycerol-3-phosphate 3-phosphatidyltransferase synthesizes phosphatidylglycerophosphate (PGP). Sixth, phosphatidylglycerophosphatase and protein-tyrosine phosphatase dephosphorylates PGP to form phosphatidylglycerol (PG). Last, cardiolipin synthase catalyzes the synthesis of cardiolipin by transferring a phosphatidyl group from a second CDP-diacylglycerol to PG. It requires a divalent metal cation cofactor.

## Proteins
Glycerol-3-phosphate dehydrogenase [NAD(+)], cytoplasmic (GPD1, P21695); 1-Acyl-sn-glycerol-3-phosphate acyltransferase epsilon (AGPAT5, Q9NUQ2); Phosphatidate cytidylyltransferase 2 (CDS2, O95674); CDP-diacylglycerol--glycerol-3-phosphate 3-phosphatidyltransferase, mitochondrial (PGS1, Q32NB8); Phosphatidylglycerophosphatase and protein-tyrosine phosphatase 1 (PTPMT1, Q8WUK0); Cardiolipin synthase (CRLS1, Q9UJA2); Glycerol-3-phosphate acyltransferase

## Genes in the diagram
GPAM

## Metabolites
CDP-DG(16:0/i-19:0); Coenzyme A; Cytidine monophosphate; Cytidine triphosphate; Dihydroxyacetone phosphate; Glycerol 3-phosphate; Hydrogen Ion; Isotetradecanoyl-CoA; NAD; NADH; PG(16:0/16:0); Phosphate; Pyrophosphate; Tridecanoyl-CoA; Water

## Reactions among these elements
1. Dihydroxyacetone phosphate + NADH => Glycerol 3-phosphate + NAD; catalyst: Glycerol-3-phosphate dehydrogenase [NAD(+)], cytoplasmic (GPD1)

## References
PMID 16678169, PMID 21173190, PMID 22409430, PMID 16460752